AGORA2 Bacillus cereus B4264: Peptide metabolism
Organism: Bacillus cereus B4264
19 reactions and 10 genes.

reaction | equation | compartment | EC | gene rule | PMID
alpha-amino acid:NAD+ oxidoreductase (deaminating) | alpha-Amino acid + Water + Nicotinamide adenine dinucleotide ⇌ 2-Oxocarboxylate + Nicotinamide adenine dinucleotide - reduced + Ammonium | cytosol | - | WP_000171355.1 or BCB4264_RS21045 | -
Hydrolysis of L-alanyl-L-aspartate | L-alanyl-L-aspartate + Water ⇌ L-alanine + L-aspartate | cytosol | 3.4.11.23 | (BCB4264_RS26985 or BCB4264_RS08030 or WP_000628418.1 or BCB4264_RS00780) or BCB4264_RS24935 or (BCB4264_RS21225 or BCB4264_RS19560) or BCB4264_RS12090 | -
Hydrolysis of L-alanyl-L-glutamine | L-alanyl-L-glutamine + Water ⇌ L-alanine + L-glutamine | cytosol | 3.4.11.23 | (BCB4264_RS26985 or BCB4264_RS08030 or BCB4264_RS00780 or WP_000628418.1) or BCB4264_RS24935 or (BCB4264_RS19560 or BCB4264_RS21225) or BCB4264_RS12090 | -
Hydrolysis of L-alanyl-L-glutamate | L-alanyl-L-glutamate + Water ⇌ L-alanine + L-glutamate | cytosol | 3.4.11.23 | (BCB4264_RS00780 or WP_000628418.1 or BCB4264_RS26985 or BCB4264_RS08030) or BCB4264_RS24935 or (BCB4264_RS19560 or BCB4264_RS21225) or BCB4264_RS12090 | -
Hydrolysis of L-alanylglycine | L-alanylglycine + Water ⇌ L-alanine + Glycine | cytosol | 3.4.11.23 | (BCB4264_RS00780 or WP_000628418.1 or BCB4264_RS26985 or BCB4264_RS08030) or BCB4264_RS24935 or (BCB4264_RS19560 or BCB4264_RS21225) or BCB4264_RS12090 | -
Hydrolysis of L-alanyl-L-histidine | L-alanyl-L-histidine + Water ⇌ L-alanine + L-histidine | cytosol | 3.4.11.23 | (BCB4264_RS08030 or BCB4264_RS26985 or BCB4264_RS00780 or WP_000628418.1) or BCB4264_RS24935 or (BCB4264_RS19560 or BCB4264_RS21225) or BCB4264_RS12090 | -
Hydrolysis of L-alanyl-L-leucine | L-alanyl-L-leucine + Water ⇌ L-alanine + L-leucine | cytosol | 3.4.11.23 | (BCB4264_RS26985 or BCB4264_RS08030 or WP_000628418.1 or BCB4264_RS00780) or BCB4264_RS24935 or (BCB4264_RS19560 or BCB4264_RS21225) or BCB4264_RS12090 | -
Hydrolysis of L-alanyl-L-threonine | L-alanyl-L-threonine + Water ⇌ L-alanine + L-threonine | cytosol | 3.4.11.23 | (WP_000628418.1 or BCB4264_RS00780 or BCB4264_RS08030 or BCB4264_RS26985) or BCB4264_RS24935 or (BCB4264_RS19560 or BCB4264_RS21225) or BCB4264_RS12090 | -
Hydrolysis of L-methionyl-L-alanine | Water + L-methionyl-L-alanine ⇌ L-alanine + L-methionine | cytosol | 3.4.11.23 | (BCB4264_RS08030 or BCB4264_RS26985 or WP_000628418.1 or BCB4264_RS00780) or BCB4264_RS24935 or (BCB4264_RS19560 or BCB4264_RS21225) or BCB4264_RS12090 | -
Hydrolysis of Glycyl-L-methionine | Glycyl-L-methionine + Water ⇌ Glycine + L-methionine | cytosol | 3.4.11.23 | (BCB4264_RS08030 or BCB4264_RS26985 or BCB4264_RS00780 or WP_000628418.1) or BCB4264_RS24935 or (BCB4264_RS21225 or BCB4264_RS19560) or BCB4264_RS12090 | -
Hydrolysis of Glycyl-L-asparagine | Glycyl-L-asparagine + Water ⇌ L-asparagine + Glycine | cytosol | 3.4.11.23 | (BCB4264_RS08030 or BCB4264_RS26985 or WP_000628418.1 or BCB4264_RS00780) or BCB4264_RS24935 or (BCB4264_RS19560 or BCB4264_RS21225) or BCB4264_RS12090 | -
Hydrolysis of Glycyl-L-aspartate | Glycyl-L-aspartate + Water ⇌ L-aspartate + Glycine | cytosol | 3.4.11.23 | (BCB4264_RS26985 or BCB4264_RS08030 or WP_000628418.1 or BCB4264_RS00780) or BCB4264_RS24935 or (BCB4264_RS19560 or BCB4264_RS21225) or BCB4264_RS12090 | -
Hydrolysis of Glycyl-L-glutamine | Glycyl-L-glutamine + Water ⇌ L-glutamine + Glycine | cytosol | 3.4.11.23 | (WP_000628418.1 or BCB4264_RS00780 or BCB4264_RS08030 or BCB4264_RS26985) or BCB4264_RS24935 or (BCB4264_RS19560 or BCB4264_RS21225) or BCB4264_RS12090 | -
Hydrolysis of Glycyl-L-glutamate | Glycyl-L-glutamate + Water ⇌ L-glutamate + Glycine | cytosol | 3.4.11.23 | (BCB4264_RS00780 or WP_000628418.1 or BCB4264_RS26985 or BCB4264_RS08030) or BCB4264_RS24935 or (BCB4264_RS21225 or BCB4264_RS19560) or BCB4264_RS12090 | -
Hydrolysis of Glycylleucine | Glycylleucine + Water ⇌ Glycine + L-leucine | cytosol | 3.4.11.2 | (BCB4264_RS00780 or WP_000628418.1 or BCB4264_RS08030 or BCB4264_RS26985) or BCB4264_RS24935 or (BCB4264_RS19560 or BCB4264_RS21225) or BCB4264_RS12090 | -
Hydrolysis of Glycylphenylalanine | Glycylphenylalanine + Water ⇌ Glycine + L-phenylalanine | cytosol | 3.4.11.2 | (BCB4264_RS00780 or WP_000628418.1 or BCB4264_RS08030 or BCB4264_RS26985) or BCB4264_RS24935 or (BCB4264_RS19560 or BCB4264_RS21225) or BCB4264_RS12090 | -
Hydrolysis of Prolylglycine | Glycylproline + Water ⇌ Glycine + L-proline | cytosol | 3.4.13.18 | (BCB4264_RS00780 or WP_000628418.1 or BCB4264_RS26985 or BCB4264_RS08030) or BCB4264_RS24935 or (BCB4264_RS21225 or BCB4264_RS19560) or BCB4264_RS12090 | -
Hydrolysis of Glycyl-L-tyrosine | Glycyl-L-tyrosine + Water ⇌ Glycine + L-tyrosine | cytosol | 3.4.11.23 | (BCB4264_RS08030 or BCB4264_RS26985 or WP_000628418.1 or BCB4264_RS00780) or BCB4264_RS24935 or (BCB4264_RS21225 or BCB4264_RS19560) or BCB4264_RS12090 | -
Gly-Cys aminopeptidase | Gly-Cys + Water → L-cysteine + Glycine | cytosol | - | (BCB4264_RS00780 or WP_000628418.1 or BCB4264_RS08030 or BCB4264_RS26985) or BCB4264_RS24935 or (BCB4264_RS21225 or BCB4264_RS19560) or BCB4264_RS12090 | -